1504822.0 (lanl/friendlyNets): Glyoxylate and dicarboxylate metabolism
Organism: bacterium OL-1
3 reactions and 1 gene.
The model file names no subsystems; reactions are grouped by the subsystem or pathway that their identifiers have in BiGG, VMH, KEGG or MetaCyc, so a group may be only a fragment of its pathway.

reaction | equation | compartment | EC | gene rule | PMID
rxn12822_c0: L-Glutamate:ferredoxin oxidoreductase (transaminating) | 2 L-Glutamate + 2 Oxidizedferredoxin ⇌ 2-Oxoglutarate + L-Glutamine + 2 H+ + 2 Reducedferredoxin | cytosol | 1.4.7.1 | MDA1354007.1 | -
rxn00512_c0: Glycolate:NAD+ oxidoreductase | Glycolate + NAD → NADH + Glyoxalate + H+ | cytosol | 1.1.1.26, 1.1.1.29, 1.1.99.14 | - | -
rxn00336_c0: isocitrate glyoxylate-lyase (succinate-forming) | Succinate + Glyoxalate → Isocitrate | cytosol | 4.1.3.1 | - | -